Path2Models BMID000000142844: beta-Alanine metabolism
Organism: Escherichia coli Xuzhou21
8 reactions and 11 genes.
The model assigns no subsystems; reactions are grouped by the KEGG pathway of their KEGG reaction, so a group may be only a fragment of its pathway. Arrows are two-way because the pipeline did not curate directions.

reaction | equation | compartment | EC | gene rule | PMID
MNXR1580_i: 5,6-Dihydrouracil amidohydrolase | H2O + 5,6-dihydrouracil <=> H(+) + N-carbamoyl-beta-alaninate | intracellular | 3.5.2.2 | CDCO157_3499 | -
MNXR337_i: 4-aminobutanal:NAD+ 1-oxidoreductase | H2O + 4-ammoniobutanal + NAD(+) <=> 2 H(+) + NADH(2-) + 4-aminobutanoate | intracellular | 1.2.1.-, 1.2.1.19, 1.2.1.3 | CDCO157_1893 | -
MNXR4895_i: S-adenosylmethioninamine:spermidine 3-aminopropyltransferase | H(+) + 5'-S-methyl-5'-thioadenosine + spermine(4+) <=> spermidine(3+) + S-adenosylmethioninaminium | intracellular | 2.5.1.16, 2.5.1.22 | CDCO157_0123 | -
MNXR4458_i: 3-Hydroxypropionyl-CoA hydro-lyase | H2O + acryloyl-CoA(4-) <=> 3-hydroxypropanoyl-CoA(4-) | intracellular | 4.2.1.116, 4.2.1.17 | CDCO157_2989 or CDCO157_4512 | -
MNXR32735_i: beta-alanine:2-oxoglutarate aminotransferase | 3-oxopropanoate + L-glutamate <=> beta-alanine zwitterion + 2-oxoglutarate | intracellular | 2.6.1.19, 2.6.1.55 | CDCO157_1799 or CDCO157_3284 | -
MNXR4088_i: (R)-Pantoate:beta-alanine ligase (AMP-forming) | H(+) + diphosphate(3-) + AMP + (R)-pantothenate <=> beta-alanine zwitterion + ATP + (R)-pantoate | intracellular | 6.3.2.1 | CDCO157_0135 | -
MNXR855_i: L-aspartate 1-carboxy-lyase (beta-alanine-forming) | H(+) + L-aspartate(1-) <=> CO(2) + beta-alanine zwitterion | intracellular | 4.1.1.11, 4.1.1.15 | CDCO157_1940 or CDCO157_4135 or CDCO157_0133 | -
MNXR738_i: L-Alanine:3-oxopropanoate aminotransferase | 3-oxopropanoate + L-alanine zwitterion <=> beta-alanine zwitterion + pyruvate | intracellular | 2.6.1.18 | CDCO157_1799 or CDCO157_3284 | -